NAD de novo biosynthesis I (from aspartate) in Parabacteroides distasonis ATCC 8503
Subsystem of Generated by homology with MetaCyc database (JunGeng/Microbiota-D3), a genome-scale metabolic model of Parabacteroides distasonis ATCC 8503. It holds 3 reactions and 3 genes.

reaction | equation | compartment | EC | gene rule | PMID
L-ASPARTATE-OXID-RXN: L-aspartate oxidase | L-aspartate + oxygen → hydrogen peroxide + 2-iminosuccinate + H+ | system | 1.4.3.16 | WP_005860322.1 | -
QUINOLINATE-SYNTHA-RXN: quinolinate synthase | glycerone phosphate + 2-iminosuccinate → phosphate + quinolinate + 2 H2O | system | 2.5.1.72 | WP_008773192.1 | -
QUINOPRIBOTRANS-RXN: quinolinate phosphoribosyl transferase (decarboxylating);quinolinate phosphoribosyltransferase (decarboxylating);nicotinate-nucleotide pyrophosphorylase | 2 H+ + 5-phospho-alpha-D-ribose 1-diphosphate + quinolinate → CO2 + beta-nicotinate D-ribonucleotide + diphosphate | system | 2.4.2.19 | WP_009018111.1 | -